Peptidoglycan biosynthesis - Staphylococcus aureus subsp. aureus ST228/15532 (MRSA)
KEGG pathway sauk00550
Organism: Staphylococcus aureus subsp. aureus ST228/15532 (MRSA) (Prokaryotes > Bacteria > Bacilli > Staphylococcus)
Projected from a reference pathway through KEGG orthologs, so not all of it need apply to this organism.
Class: Metabolism > Glycan biosynthesis and metabolism

[Reactions]
* UDP-N-acetyl-alpha-D-glucosamine => UDP-N-acetyl-3-(1-carboxyvinyl)-D-glucosamine. Phosphoenolpyruvate + UDP-N-acetyl-alpha-D-glucosamine <=> UDP-N-acetyl-3-(1-carboxyvinyl)-D-glucosamine + Orthophosphate (R00660, EC 2.5.1.7). Catalysed by UDP-N-acetylglucosamine 1-carboxyvinyltransferase: murA1 (SAI3T3_1015470), murZ (SAI3T3_1015640).
* UDP-N-acetyl-3-(1-carboxyvinyl)-D-glucosamine => UDP-N-acetylmuramate. UDP-N-acetylmuramate + NAD+ <=> UDP-N-acetyl-3-(1-carboxyvinyl)-D-glucosamine + NADH + H+ (R03191, EC 1.3.1.98). Catalysed by UDP-N-acetylmuramate dehydrogenase: murB (SAI3T3_1005740).
* UDP-N-acetylmuramate => UDP-N-acetylmuramoyl-L-alanine. ATP + UDP-N-acetylmuramate + L-Alanine <=> ADP + Orthophosphate + UDP-N-acetylmuramoyl-L-alanine (R03193, EC 6.3.2.8). Catalysed by UDP-N-acetylmuramate--alanine ligase: murC (SAI3T3_1012770).
* UDP-N-acetylmuramoyl-L-alanine => UDP-N-acetylmuramoyl-L-alanyl-D-glutamate. ATP + UDP-N-acetylmuramoyl-L-alanine + D-Glutamate <=> ADP + Orthophosphate + UDP-N-acetylmuramoyl-L-alanyl-D-glutamate (R02783, EC 6.3.2.9). Catalysed by UDP-N-acetylmuramoylalanine--D-glutamate ligase: murD (SAI3T3_1008400).
* UDP-N-acetylmuramoyl-L-alanyl-D-glutamate => UDP-N-acetylmuramoyl-L-alanyl-gamma-D-glutamyl-L-lysine. ATP + UDP-N-acetylmuramoyl-L-alanyl-D-glutamate + L-Lysine <=> ADP + Orthophosphate + UDP-N-acetylmuramoyl-L-alanyl-gamma-D-glutamyl-L-lysine (R02786, EC 6.3.2.7). Catalysed by UDP-N-acetylmuramoyl-L-alanyl-D-glutamate-L-lysine ligase: SAI3T3_1007210.
* UDP-N-acetylmuramoyl-L-alanyl-gamma-D-glutamyl-L-lysine + D-Alanyl-D-alanine => UDPMurNAc(oyl-L-Ala-D-gamma-Glu-L-Lys-D-Ala-D-Ala). ATP + UDP-N-acetylmuramoyl-L-alanyl-gamma-D-glutamyl-L-lysine + D-Alanyl-D-alanine <=> ADP + Orthophosphate + UDPMurNAc(oyl-L-Ala-D-gamma-Glu-L-Lys-D-Ala-D-Ala) (R04573, EC 6.3.2.10). Catalysed by UDP-N-acetylmuramoyl-tripeptide--D-alanyl-D-alanine ligase: SAI3T3_1000420, murF (SAI3T3_1015350).
* UDPMurNAc(oyl-L-Ala-D-gamma-Glu-L-Lys-D-Ala-D-Ala) + di-trans,poly-cis-Undecaprenyl phosphate => MurAc(oyl-L-Ala-D-gamma-Glu-L-Lys-D-Ala-D-Ala)-diphospho-undecaprenol. UDPMurNAc(oyl-L-Ala-D-gamma-Glu-L-Lys-D-Ala-D-Ala) + di-trans,poly-cis-Undecaprenyl phosphate <=> UMP + MurAc(oyl-L-Ala-D-gamma-Glu-L-Lys-D-Ala-D-Ala)-diphospho-undecaprenol (R05629, EC 2.7.8.13). Catalysed by phospho-N-acetylmuramoyl-pentapeptide-transferase: mraY (SAI3T3_1008390).
* MurAc(oyl-L-Ala-D-gamma-Glu-L-Lys-D-Ala-D-Ala)-diphospho-undecaprenol => Undecaprenyl-diphospho-N-acetylmuramoyl-(N-acetylglucosamine)-L-alanyl-gamma-D-glutamyl-L-lysyl-D-alanyl-D-alanine. MurAc(oyl-L-Ala-D-gamma-Glu-L-Lys-D-Ala-D-Ala)-diphospho-undecaprenol + UDP-N-acetyl-alpha-D-glucosamine <=> Undecaprenyl-diphospho-N-acetylmuramoyl-(N-acetylglucosamine)-L-alanyl-gamma-D-glutamyl-L-lysyl-D-alanyl-D-alanine + UDP (R05662, EC 2.4.1.227). Catalysed by UDP-N-acetylglucosamine--N-acetylmuramyl-(pentapeptide) pyrophosphoryl-undecaprenol N-acetylglucosamine transferase: murG (SAI3T3_1010260).
* Undecaprenyl-diphospho-N-acetylmuramoyl-(N-acetylglucosamine)-L-alanyl-gamma-D-glutamyl-L-lysyl-D-alanyl-D-alanine => Undecaprenyl-diphospho-N-acetylmuramoyl-(N-acetylglucosamine)-L-alanyl-D-isoglutaminyl-L-lysyl-D-alanyl-D-alanine. ATP + Undecaprenyl-diphospho-N-acetylmuramoyl-(N-acetylglucosamine)-L-alanyl-gamma-D-glutamyl-L-lysyl-D-alanyl-D-alanine + Ammonia <=> ADP + Orthophosphate + Undecaprenyl-diphospho-N-acetylmuramoyl-(N-acetylglucosamine)-L-alanyl-D-isoglutaminyl-L-lysyl-D-alanyl-D-alanine (R05030, EC 6.3.5.13). Catalysed by lipid II isoglutaminyl synthase (glutamine-hydrolysing): SAI3T3_1014320; lipid II isoglutaminyl synthase (glutamine-hydrolysing): SAI3T3_1014330.
* Undecaprenyl-diphospho-N-acetylmuramoyl-(N-acetylglucosamine)-L-alanyl-D-isoglutaminyl-L-lysyl-D-alanyl-D-alanine => Undecaprenyl-diphospho-N-acetylmuramoyl-(N-acetylglucosamine)-L-alanyl-D-isoglutaminyl-L-lysyl-(glycyl)-D-alanyl-D-alanine. Glycyl-tRNA(Gly) + Undecaprenyl-diphospho-N-acetylmuramoyl-(N-acetylglucosamine)-L-alanyl-D-isoglutaminyl-L-lysyl-D-alanyl-D-alanine <=> tRNA(Gly) + Undecaprenyl-diphospho-N-acetylmuramoyl-(N-acetylglucosamine)-L-alanyl-D-isoglutaminyl-L-lysyl-(glycyl)-D-alanyl-D-alanine (R08776, EC 2.3.2.16). Catalysed by peptidoglycan pentaglycine glycine transferase (the first glycine): SAI3T3_1016700.
* Undecaprenyl-diphospho-N-acetylmuramoyl-(N-acetylglucosamine)-L-alanyl-D-isoglutaminyl-L-lysyl-(glycyl)-D-alanyl-D-alanine => Undecaprenyl-diphospho-N-acetylmuramoyl-(N-acetylglucosamine)-L-alanyl-D-isoglutaminyl-L-lysyl-(glycyl)3-D-alanyl-D-alanine. 2 Glycyl-tRNA(Gly) + Undecaprenyl-diphospho-N-acetylmuramoyl-(N-acetylglucosamine)-L-alanyl-D-isoglutaminyl-L-lysyl-(glycyl)-D-alanyl-D-alanine <=> 2 tRNA(Gly) + Undecaprenyl-diphospho-N-acetylmuramoyl-(N-acetylglucosamine)-L-alanyl-D-isoglutaminyl-L-lysyl-(glycyl)3-D-alanyl-D-alanine (R08777, EC 2.3.2.17). Catalysed by peptidoglycan pentaglycine glycine transferase (the second and third glycine): SAI3T3_1009900.
* Undecaprenyl-diphospho-N-acetylmuramoyl-(N-acetylglucosamine)-L-alanyl-D-isoglutaminyl-L-lysyl-(glycyl)3-D-alanyl-D-alanine => Undecaprenyl-diphospho-N-acetylmuramoyl-(N-acetylglucosamine)-L-alanyl-D-isoglutaminyl-L-lysyl-(glycyl)5-D-alanyl-D-alanine. 2 Glycyl-tRNA(Gly) + Undecaprenyl-diphospho-N-acetylmuramoyl-(N-acetylglucosamine)-L-alanyl-D-isoglutaminyl-L-lysyl-(glycyl)3-D-alanyl-D-alanine <=> 2 tRNA(Gly) + Undecaprenyl-diphospho-N-acetylmuramoyl-(N-acetylglucosamine)-L-alanyl-D-isoglutaminyl-L-lysyl-(glycyl)5-D-alanyl-D-alanine (R08778, EC 2.3.2.18). Catalysed by peptidoglycan pentaglycine glycine transferase (the fourth and fifth glycine): femB (SAI3T3_1009910).
* UDP-N-acetylmuramoyl-L-alanyl-gamma-D-glutamyl-meso-2,6-diaminopimelate + D-Alanyl-D-alanine => UDP-N-acetylmuramoyl-L-alanyl-D-glutamyl-6-carboxy-L-lysyl-D-alanyl-D-alanine. ATP + UDP-N-acetylmuramoyl-L-alanyl-gamma-D-glutamyl-meso-2,6-diaminopimelate + D-Alanyl-D-alanine <=> ADP + Orthophosphate + UDP-N-acetylmuramoyl-L-alanyl-D-glutamyl-6-carboxy-L-lysyl-D-alanyl-D-alanine (R04617, EC 6.3.2.10). Catalysed by UDP-N-acetylmuramoyl-tripeptide--D-alanyl-D-alanine ligase: SAI3T3_1000420, murF.
* UDP-N-acetylmuramoyl-L-alanyl-D-glutamyl-6-carboxy-L-lysyl-D-alanyl-D-alanine + di-trans,poly-cis-Undecaprenyl phosphate => Undecaprenyl-diphospho-N-acetylmuramoyl-L-alanyl-D-glutamyl-meso-2,6-diaminopimeloyl-D-alanyl-D-alanine. UDP-N-acetylmuramoyl-L-alanyl-D-glutamyl-6-carboxy-L-lysyl-D-alanyl-D-alanine + di-trans,poly-cis-Undecaprenyl phosphate <=> UMP + Undecaprenyl-diphospho-N-acetylmuramoyl-L-alanyl-D-glutamyl-meso-2,6-diaminopimeloyl-D-alanyl-D-alanine (R05630, EC 2.7.8.13). Catalysed by phospho-N-acetylmuramoyl-pentapeptide-transferase: mraY.
* Undecaprenyl-diphospho-N-acetylmuramoyl-L-alanyl-D-glutamyl-meso-2,6-diaminopimeloyl-D-alanyl-D-alanine => Undecaprenyl-diphospho-N-acetylmuramoyl-(N-acetylglucosamine)-L-alanyl-D-glutamyl-meso-2,6-diaminopimeloyl-D-alanyl-D-alanine. Undecaprenyl-diphospho-N-acetylmuramoyl-L-alanyl-D-glutamyl-meso-2,6-diaminopimeloyl-D-alanyl-D-alanine + UDP-N-acetyl-alpha-D-glucosamine <=> Undecaprenyl-diphospho-N-acetylmuramoyl-(N-acetylglucosamine)-L-alanyl-D-glutamyl-meso-2,6-diaminopimeloyl-D-alanyl-D-alanine + UDP (R05032, EC 2.4.1.227). Catalysed by UDP-N-acetylglucosamine--N-acetylmuramyl-(pentapeptide) pyrophosphoryl-undecaprenol N-acetylglucosamine transferase: murG.
* UDP-N-acetyl-3-(1-carboxyvinyl)-D-glucosamine => UDP-N-acetylmuramate. UDP-N-acetylmuramate + NADP+ <=> UDP-N-acetyl-3-(1-carboxyvinyl)-D-glucosamine + NADPH + H+ (R03192, EC 1.3.1.98). Catalysed by UDP-N-acetylmuramate dehydrogenase: murB.
* D-Alanine <=> D-Alanyl-D-alanine. ATP + 2 D-Alanine <=> ADP + Orthophosphate + D-Alanyl-D-alanine (R01150, EC 6.3.2.4). Catalysed by D-alanine-D-alanine ligase: ddl (SAI3T3_1015360).
* trans,trans-Farnesyl diphosphate => di-trans,poly-cis-Undecaprenyl diphosphate. trans,trans-Farnesyl diphosphate + 8 Isopentenyl diphosphate <=> di-trans,poly-cis-Undecaprenyl diphosphate + 8 Diphosphate (R06447, EC 2.5.1.31). Catalysed by undecaprenyl diphosphate synthase: uppS (SAI3T3_1009040).
* di-trans,poly-cis-Undecaprenyl diphosphate => di-trans,poly-cis-Undecaprenyl phosphate. di-trans,poly-cis-Undecaprenyl diphosphate + H2O <=> di-trans,poly-cis-Undecaprenyl phosphate + Orthophosphate (R05627, EC 3.6.1.27). Catalysed by undecaprenyl-diphosphatase: uppP (SAI3T3_1005300).

[Other genes on the map]
* pbp2 (SAI3T3_1010470): Glycosyl transferase, family 51 [K05366; EC 2.4.99.28, 3.4.16.4]
* SAI3T3_1007920: Cell cycle protein [K03588; EC 2.4.99.28]
* SAI3T3_1015370: Rod shape determining protein RodA [K05837; EC 2.4.99.28]
* pbp4 (SAI3T3_1004960): Penicillin binding protein 4 [K07258; EC 3.4.16.4]
* sgtA (SAI3T3_1012670): Probable transglycosylase [K12551; EC 2.4.99.28]
* SAI3T3_1014190: Putative Monofunctional biosynthetic peptidoglycan transglycosylase [K04478; EC 2.4.99.28]
* pbpA (SAI3T3_1008380): Penicillin-binding protein 1 [K12552; EC 3.4.-.-]
* pbp3 (SAI3T3_1011250): Penicillin-binding protein 3 [K12553; EC 3.4.-.-]
* mecA (SAI3T3_1000270): Penicillin-binding protein 2 prime [K02545; EC 3.4.16.4]
